One subsystem of Gut microbiome atlas model msp_0247, a genome-scale metabolic model of [Clostridium] sp. 44 14 & CAG:277 (metagenomic species pangenome msp_0247): 10 reactions.
The model file names no subsystems; reactions are grouped by the subsystem or pathway that their identifiers have in BiGG, VMH, KEGG or MetaCyc, so a group may be only a fragment of its pathway.

reaction | equation | compartment | EC | gene rule | PMID
GTP 7,8-8,9-dihydrolase (pyrophosphate-forming) | 3 H2O + GTP => PPi + Formate + H+ + 2,5-Diamino-6-(5'-phosphoribosylamino)-4-pyrimidineone | cytosol | 3.5.4.25 | - | -
2,5-Diamino-6-hydroxy-4-(5-phosphoribosylamino)-pyrimidine | H2O + H+ + 2,5-Diamino-6-(5'-phosphoribosylamino)-4-pyrimidineone => NH3 + 5-Amino-6--5-phosphoribosylaminouracil | cytosol | 3.5.4.26 | - | -
5-amino-6-(5-phosphoribitylamino)uracil:NADP+ 1'-oxidoreductase | NADPH + H+ + 5-Amino-6--5-phosphoribosylaminouracil => NADP + 5-Amino-6--5-phosphoribitylaminouracil | cytosol | 1.1.1.193 | - | -
pyrimidine phosphatase | H2O + 5-Amino-6--5-phosphoribitylaminouracil => Phosphate + H+ + 4--1-D-Ribitylamino-5-aminouracil | cytosol | 3.1.3.- | - | -
6,7-Dimethyl-8-(1-D-ribityl)lumazine:6,7-dimethyl-8-(1-D-ribityl) | 4--1-D-Ribitylamino-5-aminouracil + 3-4-dihydroxy-2-butanone4-phosphate <=> 2 H2O + Phosphate + H+ + 6-7-Dimethyl-8--1-D-ribityllumazine | cytosol | 2.5.1.9 | - | -
6,7-Dimethyl-8-(1-D-ribityl)lumazine:6,7-dimethyl-8-(1-D-ribityl) | 2 6-7-Dimethyl-8--1-D-ribityllumazine => Riboflavin + 4--1-D-Ribitylamino-5-aminouracil | cytosol | 2.5.1.9 | - | -
ATP:riboflavin 5'-phosphotransferase | ATP + Riboflavin => ADP + FMN | cytosol | 2.7.1.26 | - | -
ATP:FMN adenylyltransferase | ATP + FMN => PPi + FAD | cytosol | 2.7.7.2 | - | -
Riboflavin-5-phosphate phosphohydrolase (acid optimum) | H2O + FMN => Phosphate + H+ + Riboflavin | cytosol | 3.1.3.2 | - | -
3,4-Dihydroxy-2-butanone 4-phosphate synthase | D-Ribulose5-phosphate => Formate + H+ + 3-4-dihydroxy-2-butanone4-phosphate | cytosol | 4.1.99.12 | - | -

Subsystem: Riboflavin metabolism